Lipopolysaccharide biosynthesis in Lactobacillus paracasei T71499
Subsystem of AGORA2 Lactobacillus paracasei T71499, a genome-scale metabolic model of Lactobacillus paracasei T71499, version 2.01. It holds 3 reactions and 5 genes.
Reactions are grouped by the subsystem they have in other AGORA2 strains.

reaction | equation | compartment | EC | gene rule | PMID
galactosyltransferase I (LPS core synthesis) | glucosyl-inner core oligosaccharide lipid A + UDPglucose => galactosyl-glucosyl-inner core oligosaccharide lipid A + H+ + UDP | cytoplasm | 2.4.1.- | LCAT71499_RS02735 | -
D-glycero-D-manno-heptose 1,7-bisphosphate phosphatase | D-Glycero-D-manno-heptose 1,7-bisphosphate + H2O => D-Glycero-D-manno-heptose 1-phosphate + phosphate | cytoplasm | 3.1.3.82, 3.1.3.83 | LCAT71499_RS00750 or WP_003592129.1 | -
3-deoxy-manno-octulosonate cytidylyltransferase | CTP + 3-Deoxy-D-manno-2-octulosonate => CMP-3-deoxy-D-manno-octulosonate + Diphosphate | cytoplasm | 2.7.7.38 | WP_003565800.1 or LCAT71499_RS06140 | -

Genes: LCAT71499_RS02735, LCAT71499_RS00750, WP_003592129.1, WP_003565800.1, LCAT71499_RS06140